EMBL GEMs Salmonella enterica subsp enterica serovar Typhi str CT18, a genome-scale metabolic model of Salmonella enterica subsp enterica serovar Typhi str CT18: subsystems with one or two reactions
The model file names no subsystems; reactions are grouped by the subsystem or pathway that their identifiers have in BiGG, VMH, KEGG or MetaCyc, so a group may be only a fragment of its pathway.

Benzoate degradation
1. 3-oxoadipyl-CoA thiolase, EC 2.3.1.174
   CoA + 3-Oxoadipyl-CoA => Acetyl-CoA + Succinyl-CoA  (cytosol)
   Genes: NP_457414.1

Urea cycle and metabolism of amino groups
1. 4-Aminobutyraldehyde:NAD+ oxidoreductase, EC 1.2.1.3
   4-Aminobutanal + H2O + NADP+ => 4-Aminobutanoate + 2 H+ + NADPH  (cytosol)
   Genes: NP_457125.1 or NP_458246.1

Fatty Acid Degradation
1. Acyl-CoA dehydrogenase (butanoyl-CoA), EC 1.3.99.2
   Crotonoyl-CoA + H+ + NADH => Butanoyl-CoA + NAD+  (cytosol)
   Genes: NP_454683.1
2. Acyl-CoA dehydrogenase (hexanoyl-CoA), EC 1.3.1.44
   H+ + Trans-Hex-2-enoyl-CoA + NADH => Hexanoyl-CoA (n-C6:0CoA) + NAD+  (cytosol)
   Genes: NP_454683.1 or NP_454921.1

Vitamins and Cofactor Biosynthesis
1. Acyl Carrier Protein Synthase, EC 3.6.1.-
   CoA + H2O => 2 H+ + Pantetheine 4'-phosphate + Adenosine 3',5'-bisphosphate  (cytosol)
   Genes: NP_456332.1

1 2 Propanediol Catabolism
1. Alcohol dehydrogenase Propanal, EC 1.1.1.202
   H+ + NADH + Propanal <=> NAD+ + 1-Propanol  (cytosol)
   Genes: NP_456601.1
2. Methylmalonate-semialdehyde dehydrogenase (propanol), EC 1.2.1.87
   CoA + NAD+ + Propanal <=> H+ + NADH + Propanoyl-CoA  (cytosol)
   Genes: NP_456600.1 or NP_456998.1

ATP-driven transport
1. L-arginine transport via ABC system, EC 3.6.3.21
   ATP [cytosol] + H2O [cytosol] + L-Arginine [extracellular space] => ADP [cytosol] + L-Arginine [cytosol] + H+ [cytosol] + Phosphate [cytosol]
   Genes: (NP_455414.1 and NP_455415.1 and NP_455416.1 and NP_455418.1) or (NP_456893.1 and NP_456894.1 and NP_456895.1 and NP_456897.1)
2. L-lysine transport via ABC system, EC 3.6.3.21
   ATP [cytosol] + H2O [cytosol] + L-Lysine [extracellular space] => ADP [cytosol] + H+ [cytosol] + L-Lysine [cytosol] + Phosphate [cytosol]
   Genes: NP_456893.1 and NP_456894.1 and NP_456895.1 and NP_456897.1

ARG transport
1. Arginine/ornithine antiporter
   Ornithine [cytosol] + L-Arginine [extracellular space] <=> L-Arginine [cytosol] + Ornithine [extracellular space]
   Genes: NP_456055.1

Alternate Carbon and Nitrogen source, Amines and Polyamines Metabolism
1. Betaine-aldehyde dehydrogenase, EC 1.2.1.8
   Betaine aldehyde + H2O + NADP+ => Glycine betaine + 2 H+ + NADPH  (cytosol)
2. CHOLINE-SULFATASE-RXN, EC 3.1.6.6
   H2O + Choline sulfate => Choline + H+ + Sulfate  (cytosol)
   Genes: NP_454646.1

Starch and sucrose metabolism
1. Beta-glucoside kinase
   ATP + H2O + Cellobiose => ADP + D-Glucose 6-phosphate + D-Glucose + H+  (cytosol)
   Genes: NP_458245.1

Glycine, serine and threonine metabolism
1. Betaine-homocysteine S-methyltransferase, EC 2.1.1.5
   Glycine betaine + L-Homocysteine => L-Methionine + N,N-Dimethylglycine  (cytosol)
2. DMGDH
   FAD + H2O + N,N-Dimethylglycine <=> FADH2 + Formaldehyde + Sarcosine  (cytosol)

Other Amino Acid Metabolism
1. Choline dehydrogenase, EC 1.1.1.1
   Choline + NAD+ => Betaine aldehyde + H+ + NADH  (cytosol)
   Genes: NP_455751.1 or NP_458005.1

Transport, ABC system
1. Choline sulfate ABC transporter
   ATP [cytosol] + H2O [cytosol] + Choline sulfate [periplasm] => ADP [cytosol] + H+ [cytosol] + Phosphate [cytosol] + Choline sulfate [cytosol]
   Genes: (NP_455985.1 and NP_455986.1 and NP_455988.1) or (NP_455986.1 and NP_455987.1 and NP_455988.1)

Nucleotides
1. Adenylate kinase
   CMP + CTP <=> 2 CDP  (cytosol)
   Genes: NP_455084.1
2. Adenylate kinase
   CTP + DCMP <=> CDP + DCDP  (cytosol)
   Genes: NP_455084.1

Secondary transporters
1. 2-dehydro-3-deoxy-D-gluconate transport via proton symport, reversible
   2-Dehydro-3-deoxy-D-gluconate [extracellular space] + H+ [extracellular space] <=> 2-Dehydro-3-deoxy-D-gluconate [cytosol] + H+ [cytosol]
   Genes: NP_454774.1 or NP_455227.1
2. D sorbitol transport in via proton symport
   H+ [extracellular space] + D-Sorbitol [extracellular space] => H+ [cytosol] + D-Sorbitol [cytosol]
   Genes: NP_454763.1

Phenylacetyl-CoA pathway
1. 1,2-Dihydroxy-1,2-dihydrophenylacetyl-CoA Hydratase/Isomerase/Ketothiolase complex
   CoA + 2 H2O + 1,2-Dihydroxy-1,2-dihydrophenylacetyl-CoA => (3S)-3-Hydroxyadipyl-CoA + Acetyl-CoA + H+ + H2  (cytosol)

Methane metabolism
1. Formate dehydrogenase, EC 1.2.1.2
   Formate + NAD+ => CO2 + NADH  (cytosol)
   Genes: NP_455188.1 and NP_458012.1

Wood Ljungadhl Pathway
1. Formate Dehydrogenase(Ferredoxin dependent)
   CO2 + H+ + Ferredoxin (reduced form 4:2) => Formate + Ferredoxin (oxidized form 4:2)  (cytosol)
   Genes: NP_456613.1

Phosphate and sulfur
1. FmnRD dependent monooxygenase  methanesulfonate
   Methanesulfonate + O2 + Flavin mononucleotide reduced => Formaldehyde + FMN + H+ + H2O + Sulfite  (cytosol)
2. Sulfite reductase  NADPH2, EC 1.8.1.2
   4 H+ + 3 NADPH + Sulfite => 3 H2O + Hydrogen sulfide + 3 NADP+  (cytosol)
   Genes: NP_457359.1

Iron uptake and metabolism
1. Flavodoxin reductase (NADPH)
   2 Flavodoxin semi oxidized + NADPH => 2 Flavodoxin reduced + H+ + NADP+  (cytosol)
   Genes: (NP_455255.1 and NP_457968.1) or (NP_457443.1 and NP_457968.1)

Membrane bioenergetics
1. FMN reductase  NADPH dependent
   FMN + H+ + NADPH => NADP+ + Flavin mononucleotide reduced  (cytosol)
   Genes: NP_455401.1

Glycolysis
1. GADktpp, EC 1.1.99.3
   FAD [cytosol] + D-Gluconate [periplasm] <=> FADH2 [cytosol] + 2-Dehydro-D-gluconate [periplasm]

Glyoxylate and dicarboxylate metabolism
1. Glycolate oxidase, EC 1.1.3.15
   Glycolate + O2 => Glyoxylate + Hydrogen peroxide  (cytosol)
   Genes: NP_456159.1
2. Glyoxylate oxidase
   Glyoxylate + H2O + NAD+ => 2 H+ + NADH + Oxalate  (cytosol)
   Genes: NP_457125.1 or NP_458246.1

Glutathione metabolism
1. Glutathione peridoxase, EC 1.11.1.9
   2 Reduced glutathione + Hydrogen peroxide => Oxidized glutathione + 2 H2O  (cytosol)
   Genes: NP_456170.1

Butanoate metabolism
1. HCO3 equilibration reaction, EC 4.2.1.1
   CO2 + H2O <=> H+ + Bicarbonate  (cytosol)
   Genes: NP_454784.1 (can also be spontaneous)

Central Metabolism
1. Inositol 2-dehydrogenase, EC 1.1.1.18
   Myo-Inositol + NAD+ => H+ + NADH + 2-Inosose  (cytosol)
   Genes: NP_455628.1

Carbohydrates and related molecules
1. Inositol catabolic reactions  lumped
   ATP + 2-Inosose => ADP + Dihydroxyacetone phosphate + 2 H+ + Malonate semialdehyde  (cytosol)

Polyprenyl Metabolism
1. 2C-methyl-D-erythritol 2,4 cyclodiphosphate dehydratase
   2-C-methyl-D-erythritol 2,4-cyclodiphosphate + H+ => 1-hydroxy-2-methyl-2-(E)-butenyl 4-diphosphate + H2O  (cytosol)
   Genes: NP_457055.1

Oxidoreduction of electron transfer metabolites
1. NADH dehydrogenase (ubiquinone-8 & 3.5 protons), EC 1.6.5.3
   4.5 H+ [cytosol] + NADH [cytosol] + Ubiquinone-8 [cytosol] => NAD+ [cytosol] + Ubiquinol-8 [cytosol] + 3.5 H+ [extracellular space]
   Genes: NP_456858.3 and NP_456859.1 and NP_456860.1 and NP_456861.1 and NP_456862.1 and NP_456863.1 and NP_456864.1 and NP_456865.1 and NP_456866.1 and NP_456867.1 and NP_456868.1 and NP_456869.1 and NP_456870.1

Other
1. Ammomnium proton dissociation
   H+ + Ammonia <=> Ammonium  (cytosol)
   Genes: none (spontaneous)

Biomass and maintenance functions
1. Nucleoside-triphosphatase (ATP), EC 3.6.4.9
   ATP + H2O => ADP + H+ + Phosphate  (cytosol)
   Genes: NP_454622.1 or NP_457070.1 or NP_457675.1 or NP_458788.3
2. ATP maintenance requirement, EC 3.6.1.15, 3.6.1.3, 3.6.1.5
   ATP + H2O => ADP + H+ + Phosphate  (cytosol)
   Genes: none (spontaneous)

Pyrimidine metabolism
1. Nucleoside-triphosphatase (UTP), EC 3.6.1.5
   H2O + UTP => H+ + Phosphate + UDP  (cytosol)
   Genes: NP_458910.1

Nitrite metabolism
1. NTRARz
   Nitrate + Reduced thioredoxin => H2O + Nitrite + Oxidized thioredoxin  (cytosol)
   Genes: NP_454997.1

ORN transport
1. Ornithine transport via ABC system, EC 3.6.3.21
   ATP [cytosol] + H2O [cytosol] + Ornithine [extracellular space] => ADP [cytosol] + H+ [cytosol] + Ornithine [cytosol] + Phosphate [cytosol]
   Genes: NP_456893.1 and NP_456894.1 and NP_456895.1 and NP_456897.1

Gluconeogenesis
1. Pyruvate dehydrogenase (lipoamide), EC 1.2.4.1
   H+ + Pyruvate + Lipoamide => CO2 + S-Acetyldihydrolipoamide  (cytosol)
2. Pyruvate dehydrogenase (dihydrolipoamide) reversible, EC 2.3.1.12
   CoA + S-Acetyldihydrolipoamide <=> Acetyl-CoA + Dihydrolipoamide  (cytosol)

TCA cycle
1. Pyruvate dehydrogenase (dihydrolipoamide dehydrogenase) reversible, EC 1.8.1.4
   NAD+ + Dihydrolipoamide => H+ + NADH + Lipoamide  (cytosol)
   Genes: NP_455147.1

Phenylalanine metabolism
1. Phenylacetyl-CoA oxygenase/reductase
   H2 + O2 + Phenylacetyl-CoA => 1,2-Dihydroxy-1,2-dihydrophenylacetyl-CoA  (cytosol)
   Genes: NP_456715.1 and NP_456717.1 and NP_456718.1 and NP_456719.1 and NP_456720.1

Respiration
1. Polyphosphate kinase
   ATP + Diphosphate => ADP + Inorganic triphosphate  (cytosol)
   Genes: NP_457036.1
2. Polyphosphate kinase
   ATP + Phosphate => ADP + Diphosphate  (cytosol)
   Genes: NP_457036.1

Vitamin B6 metabolism
1. Pyridoxine oxidase, EC 1.4.3.5
   O2 + Pyridoxine => Hydrogen peroxide + Pyridoxal  (cytosol)
   Genes: NP_458792.1

Raffinose Metabolism
1. Raffinose hydrolyzing enzyme, EC 3.2.1.26
   H2O + Raffinose => D-Fructose + Melibiose  (cytosol)
   Genes: NP_456572.1

Alternate Carbon source
1. Raffinose hydrolase, EC 3.2.1.26
   H2O + Raffinose => D-Fructose + Melibiose  (periplasm)
   Genes: NP_456572.1

PEP-dependent transporter
1. D-sorbitol transport via PEP:Pyr PTS
   Phosphoenolpyruvate [cytosol] + D-Sorbitol [extracellular space] => Pyruvate [cytosol] + D-Sorbitol 6-phosphate [cytosol]
   Genes: NP_456968.1 and NP_457225.1 and NP_457226.1 and NP_457227.1 and NP_457397.1

Amino Acid Metabolism
1. Phosphoserine:homoserine phosphotransferase
   L-Homoserine + O-Phospho-L-serine => O-Phospho-L-homoserine + L-Serine  (cytosol)
   Genes: NP_458408.1

Aromatic Compound degradation
1. Succinyl:benzoate CoA transferase
   4 H+ + Succinyl-CoA + Benzoate <=> Succinate + Benzoyl-CoA  (cytosol)
   Genes: NP_457126.1
2. Succinyl:4-hydroxybenzoate CoA transferase
   4-Hydroxybenzoate + Succinyl-CoA <=> Succinate + 4 hydroxybenoyl CoA  (cytosol)
   Genes: NP_457126.1

FUM transport
1. Succinate:fumarate antiporter
   Succinate [cytosol] + Fumarate [extracellular space] <=> Fumarate [cytosol] + Succinate [extracellular space]
   Genes: NP_455204.1 or NP_458600.1 or NP_458763.1

Cofactor and Prosthetic Group Metabolism
1. Hydrogen peroxide reductase (thioredoxin), EC 1.11.1.16
   Hydrogen peroxide + Reduced thioredoxin => 2 H2O + Oxidized thioredoxin  (cytosol)
   Genes: NP_456170.1 or (NP_455099.1 and NP_457025.1) or (NP_455611.1 and NP_457025.1) or (NP_457025.1 and NP_457124.1) or (NP_457025.1 and NP_457831.1)

Thiamine metabolism
1. Thiaminase, EC 3.5.99.2
   H2O + Thiamin => 4-Amino-5-hydroxymethyl-2-methylpyrimidine + 4-Methyl-5-(2-hydroxyethyl)-thiazole + H+  (cytosol)

Tryptophan metabolism
1. Tryptophan transaminase, EC 2.6.1.27
   2-Oxoglutarate + L-Tryptophan <=> L-Glutamate + Indolepyruvate  (cytosol)
   Genes: NP_455384.1 or NP_455899.1 or NP_458546.1